AGORA2 Bacillus cereus Rock3 42: Lysine metabolism
Organism: Bacillus cereus Rock3 42
16 reactions and 26 genes.

1. 3-aminobutyryl-CoA ammonia-lyase (3ABUTCOAL), EC 4.3.1.14
   L-3-Aminobutyryl-CoA + H+ → crotonoyl-CoA(4-) + Ammonium  (cytosol)
   Genes: WP_000658354.1

2. Lysine biosynthesis AAA pathway 2/AcetylCoA to Lysine (ACCOALYS2)
   N2-Acetyl-L-aminoadipyl-delta-phosphate + NADPH → N2-Acetyl-L-aminoadipate semialdehyde + NADP+ + phosphate  (cytosol)
   Genes: BCERE0021_RS18210 or WP_001290628.1 or BCERE0021_RS11380 or WP_000414849.1

3. N2-(D-1-carboxylethyl)-L-lysine:NADP+ oxidoreductase (L-lysine-forming) (CELYSOR)
   H2O + Lysopine + NADP+ ⇌ H+ + L-lysine + NADPH + Pyruvate  (cytosol)
   Genes: BCERE0021_RS14185 or WP_000956234.1 or WP_000360710.1 or BCERE0021_RS01000

4. Lysine 2,3-aminomutase (EC 5.4.3.2) (LYSAM)
   L-lysine ⇌ (3S)-3,6-Diaminohexanoate  (cytosol)
   Genes: BCERE0021_RS10870 or WP_000902136.1

5. lysine decarboxylase (LYSDC), EC 4.1.1.18
   H+ + L-lysine → 1,5-Diaminopentane + CO2  (cytosol)
   Genes: WP_000084880.1 or BCERE0021_RS18945 or WP_001075275.1

6. L-lysine:oxygen 6-oxidoreductase (deaminating) (LYSOR)
   H2O + L-lysine + O2 → L-allysine + Hydrogen peroxide + Ammonium  (cytosol)
   Genes: BCERE0021_RS13425

7. 4-hydroxy-tetrahydrodipicolinate synthase (4HTHDS)
   L-Aspartate 4-semialdehyde + Pyruvate ⇌ 4-hydroxy-tetrahydrodipicolinate + H2O + H+  (cytosol)
   Genes: 526985.3.209.peg

8. 4-hydroxy-tetrahydrodipicolinate reductase (4HTHDR)
   4-hydroxy-tetrahydrodipicolinate + H+ + NADH ⇌ H2O + NAD+ + 2,3,4,5-Tetrahydrodipicolinate  (cytosol)
   Genes: 526985.3.3356.peg

9. L,L-diaminopimelate aminotransferase (irreversible) (26DAPLLATi)
   L-glutamate + H2O + H+ + 2,3,4,5-Tetrahydrodipicolinate → LL-2,6-Diaminoheptanedioate + 2-Oxoglutarate  (cytosol)
   Genes: 526985.3.346.peg

10. Acetyl-L,L-diaminopimelate aminotransferase (ACEDIPIT), EC 2.6.1.-
   2-Oxoglutarate + N6-Acetyl-LL-2,6-diaminoheptanedioate ⇌ N Acetyl L 2 amino 6 oxopimelate + L-glutamate  (cytosol)
   Genes: 526985.3.347.peg

11. 2,3,4,5-Tetrahydrodipicolinate conversion to L-2-Amino-6-oxopimelate (spontaneous) (L2A6OD2s)
   H2O + H+ + 2,3,4,5-Tetrahydrodipicolinate → L-2-Amino-6-oxopimelate  (cytosol)

12. D-2,6-Diaminohexanoic acid 5,6-aminomutase (DAHAM)
   D-lysine ⇌ 2,5-Diaminohexanoate  (cytosol)
   Genes: WP_000712929.1 or WP_000673241.1

13. N-acetyl-L,L-diaminopimelate deacetylase irreversible (DAPDAi)
   H2O + N6-Acetyl-LL-2,6-diaminoheptanedioate → LL-2,6-Diaminoheptanedioate + Acetate  (cytosol)
   Genes: 526985.3.1446_17.peg or 526985.3.1447_17.peg

14. diaminopimelate decarboxylase (DAPDC), EC 4.1.1.20
   meso-2,6-Diaminoheptanedioate + H+ → CO2 + L-lysine  (cytosol)
   Genes: 526985.3.5051_21.peg

15. D-Lysine:2-oxocarboxylate aminotransferase (DLYSAT)
   2-Oxocarboxylate + D-lysine ⇌ 6-amino-2-oxohexanoic acid + D-Amino acid + H+  (cytosol)
   Genes: WP_002055202.1 or WP_000648357.1

16. 6-Amino-2-oxohexanoate cyclation (AOXHEXCYCL)
   6-amino-2-oxohexanoic acid ⇌ 1-piperideine-2-carboxylate + H2O  (cytosol)

Genes: 526985.3.346.peg, WP_000658354.1, 526985.3.3356.peg, 526985.3.209.peg, BCERE0021_RS18210, WP_001290628.1, BCERE0021_RS11380, WP_000414849.1, 526985.3.347.peg, BCERE0021_RS14185, WP_000956234.1, WP_000360710.1, BCERE0021_RS01000, WP_000712929.1, WP_000673241.1, 526985.3.1446_17.peg, 526985.3.1447_17.peg, 526985.3.5051_21.peg, WP_002055202.1, WP_000648357.1, BCERE0021_RS10870, WP_000902136.1, WP_000084880.1, BCERE0021_RS18945, WP_001075275.1, BCERE0021_RS13425